# Cardiolipin Biosynthesis CL(14:0/15:0/18:2(9Z,11Z)/25:0) (PW201120)

Organism: Homo sapiens
Category: Metabolic

## Summary
Cardiolipin (CL) is an important component of the inner mitochondrial membrane where it constitutes about 20% of the total lipid composition. It is essential for the optimal function of numerous enzymes that are involved in mitochondrial energy metabolism (Wikipedia). Cardiolipin biosynthesis occurs mainly in the mitochondria, but there also exists an alternative synthesis route for CDP-diacylglycerol that takes place in the endoplasmic reticulum. This second route may supplement this pathway. All membrane-localized enzymes are coloured dark green in the image. First, dihydroxyacetone phosphate (or glycerone phosphate) from glycolysis is used by the cytosolic enzyme glycerol-3-phosphate dehydrogenase [NAD(+)] to synthesize sn-glycerol 3-phosphate. Second, the mitochondrial outer membrane enzyme glycerol-3-phosphate acyltransferase esterifies an acyl-group to the sn-1 position of sn-glycerol 3-phosphate to form 1-acyl-sn-glycerol 3-phosphate (lysophosphatidic acid or LPA). Third, the enzyme 1-acyl-sn-glycerol-3-phosphate acyltransferase converts LPA into phosphatidic acid (PA or 1,2-diacyl-sn-glycerol 3-phosphate) by esterifying an acyl-group to the sn-2 position of the glycerol backbone. PA is then transferred to the inner mitochondrial membrane to continue cardiolipin synthesis. Fourth, magnesium-dependent phosphatidate cytidylyltransferase catalyzes the conversion of PA into CDP-diacylglycerol. Fifth, CDP-diacylglycerol--glycerol-3-phosphate 3-phosphatidyltransferase synthesizes phosphatidylglycerophosphate (PGP). Sixth, phosphatidylglycerophosphatase and protein-tyrosine phosphatase dephosphorylates PGP to form phosphatidylglycerol (PG). Last, cardiolipin synthase catalyzes the synthesis of cardiolipin by transferring a phosphatidyl group from a second CDP-diacylglycerol to PG. It requires a divalent metal cation cofactor.

## References
PMID 16678169, PMID 21173190, PMID 22409430, PMID 18238778, PMID 16460752